Streptomycin biosynthesis in Streptococcus sobrinus
Subsystem of 1310.5 (emmamglass/ProbioticsAndWomensHealth), a genome-scale metabolic model of Streptococcus sobrinus. It holds 6 reactions and 7 genes.
The model file names no subsystems; reactions are grouped by the subsystem or pathway that their identifiers have in BiGG, VMH, KEGG or MetaCyc, so a group may be only a fragment of its pathway.
Identifiers like ssob:DK181_03915 are KEGG genes, often of other species, which seem to stand in for this genome's matching genes.

- Glucose-1-phosphate + TTP ⇌ PPi + dTDPglucose in the cytosol. Dttp:Alpha-D-Glucose-1-Phosphate Thymidylyltransferase (EC 2.7.7.24), encoded by ssob:DK181_03915.
- dTDPglucose → dTDP-4-oxo-6-deoxy-D-glucose + H2O in the cytosol. Dtdp-Glucose 4,6-Dehydratase (EC 4.2.1.46), encoded by ssob:DK181_03925.
- dTDP-4-oxo-6-deoxy-D-glucose ⇌ dTDP-4-oxo-L-rhamnose in the cytosol. dTDP-4-dehydro-6-deoxy-D-glucose 3,5-epimerase (EC 5.1.3.13), encoded by ssob:DK181_03920.
- dTDP-4-oxo-L-rhamnose + NADPH + H+ ⇌ dTDP-rhamnose + NADP in the cytosol. Dtdp-4-Dehydrorhamnose Reductase (EC 1.1.1.133), encoded by ssob:DK181_06995.
- ATP + D-Glucose ⇌ ADP + H+ + D-glucose-6-phosphate in the cytosol. Hexokinase (EC 2.7.1.1, 2.7.1.2), encoded by ssob:DK181_08020 or lcr:LCRIS_00900.
- Inositol 3-phosphate + H2O → Phosphate + L-Inositol in the cytosol. Myo-Inositol-1(Or 4)-Monophosphatase (EC 3.1.3.25), encoded by ssob:DK181_06400.

Genes: ssob:DK181_06995, ssob:DK181_03925, ssob:DK181_03920, ssob:DK181_03915, ssob:DK181_08020, lcr:LCRIS_00900, ssob:DK181_06400